One subsystem of Path2Models BMID000000141430, a genome-scale metabolic model of Natronomonas pharaonis (strain ATCC 35678 / DSM 2160): 2 reactions and 2 genes.
The model assigns no subsystems; reactions are grouped by the KEGG pathway of their KEGG reaction, so a group may be only a fragment of its pathway. Arrows are two-way because the pipeline did not curate directions.

1. R05976_c, EC 2.4.99.18
   Dolichyl diphosphate + MNXM9288 <-> Protein asparagine + MNXM9308  (intracellular)
   Genes: NP_RS09195

2. GDPmannose:dolichyl-phosphate O-beta-D-mannosyltransferase, EC 2.4.1.83
   H(+) + GDP-alpha-D-mannose + Dolichyl phosphate <-> Dolichyl phosphate D-mannose + GDP(2-)  (intracellular)
   Genes: aglJ or aglJ

Genes: NP_RS09195, aglJ

Subsystem: N-Glycan biosynthesis